One subsystem of phaeogem Thalassiosira pseudonana, a genome-scale metabolic model of Thalassiosira pseudonana: 3 reactions and 8 genes.

reaction | equation | compartment | EC | gene rule | PMID
2-oxoglutarate dehydrogenase E1 component | 2-oxoglutarate + a [2-oxoglutarate dehydrogenase E2 protein] N6-lipoyl-L-lysine + H+ => a [2-oxoglutarate dehydrogenase E2 protein] N6-S-succinyldihydrolipoyl-L-lysine + CO2 | cytosol | - | (THAPSDRAFT_269718) or (THAPSDRAFT_36716) or (THAPSDRAFT_9002) | -
dihydrolipoamide S-succinyltransferase | coenzyme A + a [2-oxoglutarate dehydrogenase E2 protein] N6-S-succinyldihydrolipoyl-L-lysine => succinyl-CoA + a [2-oxoglutarate dehydrogenase E2 protein] N6-dihydrolipoyl-L-lysine | cytosol | - | (THAPSDRAFT_36971) or (THAPSDRAFT_21033) or (THAPSDRAFT_25535) | -
RXN-7716 | a [2-oxoglutarate dehydrogenase E2 protein] N6-dihydrolipoyl-L-lysine + NAD+ => a [2-oxoglutarate dehydrogenase E2 protein] N6-lipoyl-L-lysine + NADH + H+ | cytosol | - | (THAPSDRAFT_24399) or (THAPSDRAFT_36716) or (THAPSDRAFT_21619) | -

Genes: THAPSDRAFT_269718, THAPSDRAFT_36716, THAPSDRAFT_9002, THAPSDRAFT_24399, THAPSDRAFT_21619, THAPSDRAFT_36971, THAPSDRAFT_21033, THAPSDRAFT_25535

Subsystem: 2-oxoglutarate decarboxylation to succinyl-CoA